HMR2 (ImNotaGit/MTA): Starch and sucrose metabolism
Organism: Homo sapiens
33 reactions and 27 genes.

1. HMR_4122, EC 1.1.1.22
   H2O + 2 NAD+ + UDP-glucose -> 2 H+ + 2 NADH + UDP-glucuronate  (cytosol)
   Genes: UGDH

2. HMR_4837, EC 3.2.1.28
   H2O + trehalose -> 2 glucose  (extracellular)
   Genes: TREH or PGGHG

3. HMR_9727, EC 2.4.1.11
   UDP-glucose -> UDP + glycogen  (cytosol)
   Genes: GYS1 or GYS2 or PPP1R3B or PPP1R3C

4. HMR_8568, EC 3.2.1.1
   H2O + maltodecaose -> fructose + maltononaose  (cytosol)
   Genes: LYZL1 or AMY1B or AMY1C or AMY1A or AMY2B or AMY2A

5. Alpha-Amylase (HMR_8570), EC 3.2.1.1
   2 H2O + maltononaose -> 2 fructose + maltoheptaose  (cytosol)
   Genes: LYZL1 or AMY1B or AMY1C or AMY1A or AMY2B or AMY2A

6. Alpha-Amylase (HMR_8572), EC 3.2.1.1
   H2O + maltoheptaose -> fructose + maltohexaose  (cytosol)
   Genes: LYZL1 or AMY1B or AMY1C or AMY1A or AMY2B or AMY2A

7. Alpha-Amylase (HMR_8574), EC 3.2.1.1
   H2O + maltohexaose -> fructose + maltopentaose  (cytosol)
   Genes: LYZL1 or AMY1B or AMY1C or AMY1A or AMY2B or AMY2A

8. Alpha-Amylase (HMR_8576), EC 3.2.1.1
   H2O + maltopentaose -> fructose + maltotetraose  (cytosol)
   Genes: LYZL1 or AMY1B or AMY1C or AMY1A or AMY2B or AMY2A

9. Alpha-Amylase (HMR_8578), EC 3.2.1.1
   H2O + maltotetraose -> fructose + maltotriose  (cytosol)
   Genes: LYZL1 or AMY1B or AMY1C or AMY1A or AMY2B or AMY2A

10. HMR_8591, EC 3.2.1.20
   H2O + maltotriose -> glucose + maltose  (cytosol)
   Genes: GANC or MGAM

11. Alpha-Amylase (HMR_8582), EC 3.2.1.1
   H2O + maltose -> 2 fructose  (cytosol)
   Genes: LYZL1 or AMY1B or AMY1C or AMY1A or AMY2B or AMY2A

12. HMR_8587, EC 3.2.1.20
   H2O + maltose -> 2 glucose  (cytosol)
   Genes: GANC or MGAM

13. Alpha-Amylase (HMR_8580), EC 3.2.1.1
   H2O + maltotriose -> fructose + maltose  (cytosol)
   Genes: LYZL1 or AMY1B or AMY1C or AMY1A or AMY2B or AMY2A

14. HMR_8569, EC 3.2.1.1
   H2O + maltodecaose -> glucose + maltononaose  (extracellular)
   Genes: LYZL1 or AMY1B or AMY1C or AMY1A or AMY2B or AMY2A

15. Alpha-Amylase (HMR_8571), EC 3.2.1.1
   2 H2O + maltononaose -> 2 glucose + maltoheptaose  (extracellular)
   Genes: LYZL1 or AMY1B or AMY1C or AMY1A or AMY2B or AMY2A

16. Alpha-Amylase (HMR_8573), EC 3.2.1.1
   H2O + maltoheptaose -> glucose + maltohexaose  (extracellular)
   Genes: LYZL1 or AMY1B or AMY1C or AMY1A or AMY2B or AMY2A

17. Alpha-Amylase (HMR_8575), EC 3.2.1.1
   H2O + maltohexaose -> glucose + maltopentaose  (extracellular)
   Genes: LYZL1 or AMY1B or AMY1C or AMY1A or AMY2B or AMY2A

18. Alpha-Amylase (HMR_8577), EC 3.2.1.1
   H2O + maltopentaose -> glucose + maltotetraose  (extracellular)
   Genes: LYZL1 or AMY1B or AMY1C or AMY1A or AMY2B or AMY2A

19. Alpha-Amylase (HMR_8579), EC 3.2.1.1
   H2O + maltotetraose -> glucose + maltotriose  (extracellular)
   Genes: LYZL1 or AMY1B or AMY1C or AMY1A or AMY2B or AMY2A

20. HMR_8581, EC 3.2.1.1
   H2O + maltotriose -> glucose + maltose  (extracellular)
   Genes: LYZL1 or AMY1B or AMY1C or AMY1A or AMY2B or AMY2A

21. HMR_3989, EC 3.2.1.20
   H2O + maltose -> 2 glucose  (extracellular)
   Genes: CAPN3 or GAA or ENSG00000179087 or GANC or MGAM

22. HMR_8592, EC 3.2.1.20
   H2O + maltotriose -> glucose + maltose  (lysosome)
   Genes: GAA

23. HMR_8589, EC 3.2.1.20
   H2O + maltose -> 2 glucose  (lysosome)
   Genes: GAA

24. HMR_8583, EC 3.2.1.3
   8 H2O + starch structure 1 -> 8 glucose + starch structure 2  (extracellular)
   Genes: MGAM

25. HMR_8584, EC 3.2.1.10
   H2O + starch structure 2 -> glucose + maltose  (extracellular)
   Genes: SI

26. HMR_5395, EC 2.4.1.186
   glycogenin + 8 UDP-glucose -> glycogenin G8 + 8 UDP  (cytosol)
   Genes: GYG2 or GYG1

27. HMR_5396, EC 2.4.1.11
   glycogenin G8 + 3 UDP-glucose -> glycogenin G11 + 3 UDP  (cytosol)
   Genes: GYG2 or GYS1 or GYS2 or GYG1

28. HMR_5397, EC 2.4.1.18
   glycogenin G11 -> glycogenin G4G7  (cytosol)
   Genes: GBE1

29. HMR_5398, EC 2.4.1.1
   glycogenin G4G7 + 3 Pi -> 3 glucose-1-phosphate + glycogenin G4G4  (cytosol)
   Genes: PYGM or PYGL or PYGB

30. 3-Phospho-D-Glyceroyl-Phosphate:Alpha-D-Glucose-1-Phosphate 6-Phosphotransferase (HMR_8585), EC 2.7.1.106
   1,3-bisphospho-D-glycerate + glucose-1-phosphate -> 3-phospho-D-glycerate + glucose-1,6-bisphosphate  (cytosol)
   Genes: PGM2L1

31. HMR_5399, EC 2.4.1.25
   glycogenin G4G4 -> glycogenin G7G1  (cytosol)
   Genes: AGL

32. HMR_5400, EC 3.2.1.33
   glycogenin G7G1 + H2O -> glucose + glycogenin G7  (cytosol)
   Genes: AGL

33. HMR_5401, EC 2.4.1.1
   glycogenin G7 + 7 Pi -> 7 glucose-1-phosphate + glycogenin  (cytosol)
   Genes: PYGM or PYGL or PYGB